O-Antigen nucleotide sugar biosynthesis - Streptacidiphilus sp. PB12-B1b
KEGG pathway stpz00541
Organism: Streptacidiphilus sp. PB12-B1b (Prokaryotes > Bacteria > Actinomycetota > Kitasatosporales)
Genes are placed on KEGG's reference pathway by orthology. The organism may not use every step.
Only part of this genome's gene assignments is listed here.
Class: Metabolism > Glycan biosynthesis and metabolism

[Reactions]
- dTDP-glucose => dTDP-4-oxo-6-deoxy-D-glucose. dTDP-glucose <=> dTDP-4-oxo-6-deoxy-D-glucose + H2O (R06513, EC 4.2.1.46). Catalysed by dTDP-glucose 4,6-dehydratase: rfbB (GXW83_30185).
- N-Acetyl-alpha-D-glucosamine 1-phosphate => UDP-N-acetyl-alpha-D-glucosamine. UTP + N-Acetyl-alpha-D-glucosamine 1-phosphate <=> Diphosphate + UDP-N-acetyl-alpha-D-glucosamine (R00416, EC 2.7.7.23). Catalysed by bifunctional UDP-N-acetylglucosamine pyrophosphorylase / glucosamine-1-phosphate N-acetyltransferase: glmU (GXW83_30610).
